One subsystem of 1911679.3 (emmamglass/ProbioticsAndWomensHealth), a genome-scale metabolic model of Veillonella infantium: 43 reactions and 50 genes.
The model file names no subsystems; reactions are grouped by the subsystem or pathway that their identifiers have in BiGG, VMH, KEGG or MetaCyc, so a group may be only a fragment of its pathway.
Identifiers like vpr:Vpar_1141 are KEGG genes, often of other species, which seem to stand in for this genome's matching genes.

1. S-Adenosyl-L-methionine:precorrin-3B C17-methyltransferase, EC 2.1.1.131
   Precorrin 3B + S-Adenosyl-L-methionine ⇌ Precorrin 4 + S-Adenosyl-homocysteine + 2 H+  (cytosol)
   Genes: vpr:Vpar_1141

2. precorrin-3B C17-methyltransferase, EC 2.1.1.131
   Cobalt-precorrin 3 + S-Adenosyl-L-methionine ⇌ Cobalt-precorrin 4 + S-Adenosyl-homocysteine + H+  (cytosol)
   Genes: vpr:Vpar_1141

3. S-Adenosyl-L-Methionine:Cobalt-Precorrin-5B (C1)-Methyltransferase, EC 2.1.1.195
   Cobalt-precorrin 5B + S-Adenosyl-L-methionine ⇌ Cobalt-precorrin 6 + S-Adenosyl-homocysteine + H+  (cytosol)
   Genes: pth:PTH_0951 or fpr:FP2_02770 or fpa:FPR_29210 or vdn:NCTC11831_00747

4. Uroporphyrinogen Methyltransferase, EC 2.1.1.107
   2 S-Adenosyl-L-methionine + UroporphyrinogenIII ⇌ 2 S-Adenosyl-homocysteine + H+ + Precorrin 2  (cytosol)
   Genes: pma:Pro_1858 or vdn:NCTC11831_01530

5. S-adenosyl-L-methionine:precorrin-4 C11 methyltransferase, EC 2.1.1.133
   S-Adenosyl-L-methionine + Precorrin 4 ⇌ Precorrin 5 + S-Adenosyl-homocysteine + H+  (cytosol)
   Genes: vdn:NCTC11831_00750

6. Precorrin-4 C11-Methyltransferase, EC 2.1.1.133
   S-Adenosyl-L-methionine + Cobalt-precorrin 4 ⇌ S-Adenosyl-homocysteine + Cobalt-precorrin 5  (cytosol)
   Genes: vdn:NCTC11831_00750

7. S-Adenosyl-L-methionine:precorrin-4 C20-methyltransferase, EC 2.1.1.130
   S-Adenosyl-L-methionine + Precorrin 2 ⇌ Precorrin 3A + S-Adenosyl-homocysteine + H+  (cytosol)
   Genes: vdn:NCTC11831_00761

8. S-adenosyl-L-methionine:cobalt-factor-II C20-methyltransferase, EC 2.1.1.151
   S-Adenosyl-L-methionine + Cobalt-precorrin 2 ⇌ Cobalt-factor III + S-Adenosyl-homocysteine + H+  (cytosol)
   Genes: vdn:NCTC11831_00761

9. Cobalt-Precorrin5A Hydrolase, EC 3.7.1.12
   Cobalt-precorrin 5 + H2O ⇌ H+ + Acetaldehyde + Cobalt-precorrin 5B  (cytosol)
   Genes: vdn:NCTC11831_00751

10. S-Adenosyl-L-methionine:uroporphyrin-III C-methyltransferase, EC 1.3.1.76
   Precorrin 2 + NAD ⇌ NADH + 2 H+ + Sirohydrochlorin  (cytosol)
   Genes: vdn:NCTC11831_01533

11. Anaerobic Cobalt Chelatase, EC 4.99.1.3
   Co2+ + Sirohydrochlorin ⇌ Cobalt-precorrin 2 + 2 H+  (cytosol)
   Genes: vbc:C5Q97_14600 or kal:KALB_1452 or vdn:NCTC11831_00760 or vdn:NCTC11831_00758 or vpr:Vpar_1132

12. Sirohydrochlorin Ferrochelatase, EC 4.99.1.4
   Fe2+ + Sirohydrochlorin ⇌ Siroheme + 2 H+  (cytosol)
   Genes: vdn:NCTC11831_01533

13. precorrin-6A reductase, EC 1.3.1.54
   NADPH + 2 H+ + Cobalt-precorrin 6 ⇌ Cobalt-precorrin 6B + NADP  (cytosol)
   Genes: vpr:Vpar_1140

14. CobT, EC 2.4.2.21
   Dimethylbenzimidazole + Nicotinate ribonucleotide ⇌ alpha-Ribazole 5'-phosphate + H+ + Niacin  (cytosol)
   Genes: vdn:NCTC11831_01764 or vdn:NCTC11831_01573 or vdn:NCTC11831_01572 or vdn:NCTC11831_01750

15. alpha-ribazole 5-phosphate phosphatase, EC 3.1.3.73
   H2O + alpha-Ribazole 5'-phosphate → alpha-Ribazole + Phosphate  (cytosol)
   Genes: thep:DYI95_010310

16. Cobs, EC 2.7.8.26
   alpha-Ribazole + Adenosylcobinamide-GDP ⇌ H+ + GMP + Calomide  (cytosol)
   Genes: vdn:NCTC11831_01038

17. Atp:Cob(I)Alamin Co-Beta-Adenosyltransferase, EC 2.5.1.17
   Cbl + ATP ⇌ Calomide + Triphosphate  (cytosol)
   Genes: tto:Thethe_02117 or vdn:NCTC11831_01043 or vdn:NCTC11831_02002 or vdn:NCTC11831_00763

18. ATP:cobinamide Cobeta-adenosyltransferase, EC 2.5.1.17
   Cobinamide + ATP ⇌ Triphosphate + Adenosyl cobinamide  (cytosol)
   Genes: tto:Thethe_02117 or vdn:NCTC11831_01043 or vdn:NCTC11831_02002 or vdn:NCTC11831_00763

19. ATP:cob(I)yrinic acid-a,c-diamide Cobeta-adenosyltransferase, EC 2.5.1.17
   Cob(I)yrinate diamide + ATP ⇌ Adenosyl cobyrinate diamide + Triphosphate  (cytosol)
   Genes: tto:Thethe_02117 or vdn:NCTC11831_01043 or vdn:NCTC11831_02002 or vdn:NCTC11831_00763

20. adenosylcobyric acid synthase (glutamine-hydrolysing), EC 6.3.5.10
   4 H2O + 4 ATP + 4 L-Glutamine + Adenosyl cobyrinate diamide ⇌ Adenosylcobyric acid + 4 ADP + 4 Phosphate + 4 L-Glutamate + 4 H+  (cytosol)
   Genes: vdn:NCTC11831_01040

21. Cobyrinate:L-Glutamine Amido-Ligase (Adp-Forming), EC 6.3.5.11
   2 H2O + 2 ATP + 2 L-Glutamine + Cobyrinate ⇌ Cob(II)yrinate diamide + 2 ADP + 2 Phosphate + 2 L-Glutamate + 2 H+  (cytosol)
   Genes: vdn:NCTC11831_00762

22. rxn06887, EC 6.3.5.9
   2 H2O + 2 ATP + 2 L-Glutamine + Hydrogenobyrinate ⇌ Hydrogenobyrinate diamide + 2 ADP + 2 Phosphate + 2 L-Glutamate + 2 H+  (cytosol)
   Genes: vdn:NCTC11831_00762

23. adenosylcobinamide amidohydrolase, EC 3.5.1.90
   1-Aminopropan-2-ol + Adenosylcobyric acid ⇌ Adenosyl cobinamide + H2O  (cytosol)
   Genes: dho:Dia5BBH33_05930

24. rxn04413, EC 2.7.1.156
   GTP + Adenosyl cobinamide ⇌ Adenosyl cobinamide phosphate + GDP + H+  (cytosol)
   Genes: vdn:NCTC11831_01041

25. Adenosyl cobinamide phosphate guanyltransferase, EC 2.7.7.62
   GTP + Adenosyl cobinamide phosphate ⇌ Adenosylcobinamide-GDP + PPi  (cytosol)
   Genes: vdn:NCTC11831_01041

26. Adenosyl cobinamide kinase, EC 2.7.1.156
   Adenosyl cobinamide + ATP ⇌ Adenosyl cobinamide phosphate + ADP + H+  (cytosol)
   Genes: vdn:NCTC11831_01041

27. Adenosylcobinamide-Phosphate Synthase, EC 6.3.1.10
   ATP + (R)-1-Aminopropan-2-yl phosphate + Adenosylcobyric acid ⇌ ADP + Phosphate + H+ + Adenosyl cobinamide phosphate  (cytosol)
   Genes: vdn:NCTC11831_01039

28. adenosylcobyric acid:(R)-1-aminopropan-2-ol ligase (ADP-forming), EC 6.3.1.10
   ATP + 1-Aminopropan-2-ol + Adenosylcobyric acid ⇌ ADP + Phosphate + H+ + Adenosyl cobinamide  (cytosol)
   Genes: vdn:NCTC11831_01039

29. precorrin-8X methylmutase, EC 5.4.1.2, 5.4.99.60
   Cobalt-precorrin 8 ⇌ Cobyrinate + H+  (cytosol)
   Genes: nsp:BMF81_01282 or vpr:Vpar_1139

30. Precorrin 8X 11,12-methylmutase, EC 5.4.1.2, 5.4.99.61
   Precorrin 8 + 3 H+ ⇌ Hydrogenobyrinate  (cytosol)
   Genes: nsp:BMF81_01282 or vpr:Vpar_1139

31. precorrin-6Y:NADP+ oxidoreductase, EC 1.3.1.54
   Precorrin 6B + NADP ⇌ Precorrin 6A + NADPH + H+  (cytosol)
   Genes: vpr:Vpar_1140

32. RXN-10642, EC 4.1.1.37
   UroporphyrinogenI + 4 H+ → CoproporphyrinogenI + 4 CO2  (cytosol)
   Genes: vdn:NCTC11831_00203

33. (S)-4-Amino-5-oxopentanoate 4,5-aminomutase, EC 5.4.3.8
   L-Glutamate1-semialdehyde ⇌ 5-Aminolevulinate  (cytosol)
   Genes: vdn:NCTC11831_01528

34. 5-Aminolevulinate hydro-lyase(adding 5-aminolevulinate and, EC 4.2.1.24
   2 5-Aminolevulinate → Porphobilinogen + 2 H2O + H+  (cytosol)
   Genes: vdn:NCTC11831_01529

35. (4-[2-carboxyethyl]-3-[carboxymethyl]pyrrol-2-yl)methyltransferase (hydrolysing), EC 2.5.1.61, 4.3.1.8
   H2O + 4 Porphobilinogen → Hydroxymethylbilane + 4 NH3  (cytosol)
   Genes: vdn:NCTC11831_01531

36. Hydroxymethylbilane hydro-lyase(cyclizing), EC 4.2.1.75
   Hydroxymethylbilane ⇌ H2O + UroporphyrinogenIII  (cytosol)
   Genes: vdn:NCTC11831_01530

37. Uroporphyrinogen Iii Decarboxylase, EC 4.1.1.37
   UroporphyrinogenIII + 4 H+ → 4 CO2 + CoproporphyrinogenIII  (cytosol)
   Genes: vdn:NCTC11831_00203

38. Coproporphyrinogen-Iii:S-Adenosyl-L-Methionine Oxidoreductase(Decarboxylating), EC 1.3.98.3, 1.3.99.22
   2 S-Adenosyl-L-methionine + CoproporphyrinogenIII ⇌ 2 L-Methionine + ProtoporphyrinogenIX + 2 5'-Deoxyadenosine + 2 CO2  (cytosol)
   Genes: vpr:Vpar_1209 or apal:BN85408930 or vpr:Vpar_0878 or apib:G8C43_05880 or cbal:M667_07225 or grl:LPB144_08830

39. Protoporphyrinogen Oxidase (Ppox), EC 1.3.3.4
   3 O2 + 2 ProtoporphyrinogenIX ⇌ 6 H2O + 2 Protoporphyrin  (cytosol)
   Genes: vdn:NCTC11831_00205

40. FCLT, EC 4.99.1.1
   Protoporphyrin + Fe2+ ⇌ Heme + 2 H+  (cytosol)
   Genes: vdn:NCTC11831_00204 or aji:C0Z10_02090

41. Magnesium-protoporphyrin IX chelatase, EC 6.6.1.1
   Mg + H2O + ATP + Protoporphyrin ⇌ Mg-protoporphyrin IX + ADP + Phosphate + 3 H+  (cytosol)
   Genes: abri:DFR85_08545

42. threonine-phosphate synthase, EC 2.7.1.-, 2.7.1.177
   ATP + L-Threonine ⇌ ADP + H+ + L-Threonine phosphate  (cytosol)
   Genes: vdn:NCTC11831_01037

43. L-threonine-O-3-phosphate carboxy-lyase, EC 4.1.1.81
   L-Threonine phosphate + H+ → (R)-1-Aminopropan-2-yl phosphate + CO2  (cytosol)
   Genes: vdn:NCTC11831_01036

Subsystem: Porphyrin and chlorophyll metabolism